Cardiolipin Biosynthesis CL(22:6(4Z,7Z,10Z,13Z,16Z,19Z)/18:2(9Z,12Z)/20:3(11Z,14Z,17Z)/16:1(9Z)) (SMP0243698)

Organism: Homo sapiens
Category: Metabolite Pathway / Metabolic

Summary:
Cardiolipin (CL) is an important component of the inner mitochondrial membrane where it constitutes about 20% of the total lipid composition. It is essential for the optimal function of numerous enzymes that are involved in mitochondrial energy metabolism (Wikipedia). Cardiolipin biosynthesis occurs mainly in the mitochondria, but there also exists an alternative synthesis route for CDP-diacylglycerol that takes place in the endoplasmic reticulum. This second route may supplement this pathway. All membrane-localized enzymes are coloured dark green in the image. First, dihydroxyacetone phosphate (or glycerone phosphate) from glycolysis is used by the cytosolic enzyme glycerol-3-phosphate dehydrogenase [NAD(+)] to synthesize sn-glycerol 3-phosphate. Second, the mitochondrial outer membrane enzyme glycerol-3-phosphate acyltransferase esterifies an acyl-group to the sn-1 position of sn-glycerol 3-phosphate to form 1-acyl-sn-glycerol 3-phosphate (lysophosphatidic acid or LPA). Third, the enzyme 1-acyl-sn-glycerol-3-phosphate acyltransferase converts LPA into phosphatidic acid (PA or 1,2-diacyl-sn-glycerol 3-phosphate) by esterifying an acyl-group to the sn-2 position of the glycerol backbone. PA is then transferred to the inner mitochondrial membrane to continue cardiolipin synthesis. Fourth, magnesium-dependent phosphatidate cytidylyltransferase catalyzes the conversion of PA into CDP-diacylglycerol. Fifth, CDP-diacylglycerol--glycerol-3-phosphate 3-phosphatidyltransferase synthesizes phosphatidylglycerophosphate (PGP). Sixth, phosphatidylglycerophosphatase and protein-tyrosine phosphatase dephosphorylates PGP to form phosphatidylglycerol (PG). Last, cardiolipin synthase catalyzes the synthesis of cardiolipin by transferring a phosphatidyl group from a second CDP-diacylglycerol to PG. It requires a divalent metal cation cofactor.

Proteins:
Glycerol-3-phosphate dehydrogenase [NAD(+)], cytoplasmic (GPD1, P21695); 1-Acyl-sn-glycerol-3-phosphate acyltransferase epsilon (AGPAT5, Q9NUQ2); Phosphatidate cytidylyltransferase 2 (CDS2, O95674); CDP-diacylglycerol--glycerol-3-phosphate 3-phosphatidyltransferase, mitochondrial (PGS1, Q32NB8); Phosphatidylglycerophosphatase and protein-tyrosine phosphatase 1 (PTPMT1, Q8WUK0); Cardiolipin synthase (CRLS1, Q9UJA2); Glycerol-3-phosphate acyltransferase

Genes in the diagram:
GPAM

Metabolites:
CDP-DG(22:6(4Z,7Z,10Z,13Z,16Z,19Z)/18:2(9Z,12Z)); Coenzyme A; Cytidine monophosphate; Cytidine triphosphate; Dihydroxyacetone phosphate; Docosahexaenoyl-CoA; Glycerol 3-phosphate; Hydrogen Ion; Linoleoyl-CoA; LysoPA(22:6(4Z,7Z,10Z,13Z,16Z,19Z)/0:0); NAD; NADH; PA(22:6(4Z,7Z,10Z,13Z,16Z,19Z)/18:2(9Z,12Z)); PG(16:0/16:0); PGP(22:6(4Z,7Z,10Z,13Z,16Z,19Z)/18:2(9Z,12Z)); Phosphate; Pyrophosphate; Water

Reactions among these elements:
1. Dihydroxyacetone phosphate + NADH => Glycerol 3-phosphate + NAD; catalyst: Glycerol-3-phosphate dehydrogenase [NAD(+)], cytoplasmic (GPD1)
2. Docosahexaenoyl-CoA + Glycerol 3-phosphate => Coenzyme A + LysoPA(22:6(4Z,7Z,10Z,13Z,16Z,19Z)/0:0); catalyst: Glycerol-3-phosphate acyltransferase (GPAM)
3. LysoPA(22:6(4Z,7Z,10Z,13Z,16Z,19Z)/0:0) + Linoleoyl-CoA => PA(22:6(4Z,7Z,10Z,13Z,16Z,19Z)/18:2(9Z,12Z)) + Coenzyme A; catalyst: 1-Acyl-sn-glycerol-3-phosphate acyltransferase epsilon (AGPAT5)
4. Cytidine triphosphate + PA(22:6(4Z,7Z,10Z,13Z,16Z,19Z)/18:2(9Z,12Z)) => Pyrophosphate + CDP-DG(22:6(4Z,7Z,10Z,13Z,16Z,19Z)/18:2(9Z,12Z)); catalyst: Phosphatidate cytidylyltransferase 2 (CDS2)
5. CDP-DG(22:6(4Z,7Z,10Z,13Z,16Z,19Z)/18:2(9Z,12Z)) + Glycerol 3-phosphate => PGP(22:6(4Z,7Z,10Z,13Z,16Z,19Z)/18:2(9Z,12Z)) + Cytidine monophosphate; catalyst: CDP-diacylglycerol--glycerol-3-phosphate 3-phosphatidyltransferase, mitochondrial (PGS1)

References:
PMID 16678169, PMID 21173190, PMID 22409430, PMID 18238778, PMID 16460752, PMID 24549054, PMID 7772607, PMID 14702039, PMID 17974005